One subsystem of Oscillatoria-nigro-viridis (paromita98/RECONSTRUCTION-OF-GENOME-SCALE-METABOLIC-MODEL), a genome-scale metabolic model of an organism or community that the file does not name: 7 reactions and 3 genes.

reaction | equation | compartment | EC | gene rule | PMID
L-Aspartate:2-oxoglutarate aminotransferase | 2-Oxoglutarate + L-Aspartate <-> L-Glutamate + Oxaloacetate | cytosol | 2.6.1.1 | NC_019729_1_1965536_1966696 | -
L-Phenylalanine:2-oxoglutarate aminotransferase | 2-Oxoglutarate + L-Phenylalanine <-> L-Glutamate + Phenylpyruvate | cytosol | 2.6.1.1, 2.6.1.57, 2.6.1.27 | NC_019729_1_1965536_1966696 or NC_019729_1_4043590_4044735 | -
L-Tyrosine:2-oxoglutarate aminotransferase | 2-Oxoglutarate + L-Tyrosine <-> L-Glutamate + p-hydroxyphenylpyruvate | cytosol | 2.6.1.1 | NC_019729_1_1965536_1966696 or NC_019729_1_4043590_4044735 | -
L-Cysteine:2-oxoglutarate aminotransferase | 2-Oxoglutarate + L-Cysteine <-> L-Glutamate + Mercaptopyruvate | cytosol | 2.6.1.1 | NC_019729_1_1965536_1966696 or NC_019729_1_7356556_7355411 | -
L-Cysteate:2-oxoglutarate aminotransferase | 2-Oxoglutarate + L-Cysteate <-> L-Glutamate + 3-Sulfopyruvate | cytosol | 2.6.1.1 | NC_019729_1_1965536_1966696 | -
3-Sulfino-L-alanine:2-oxoglutarate aminotransferase | 2-Oxoglutarate + 3-Sulfinoalanine <-> L-Glutamate + 3-Sulfinopyruvate | cytosol | 2.6.1.1 | NC_019729_1_1965536_1966696 | -
L-erythro-4-Hydroxyglutamate:2-oxoglutarate aminotransferase | 2-Oxoglutarate + (2S,4R)-2-amino-4-hydroxypentanedioate <-> L-Glutamate + (2R)-2-hydroxy-4-oxopentanedioate | cytosol | 2.6.1.1 | NC_019729_1_1965536_1966696 | -

Genes: NC_019729_1_1965536_1966696, NC_019729_1_4043590_4044735, NC_019729_1_7356556_7355411

Subsystem: coenzyme M biosynthesis II